bin24.fa_assembly.RAST.mdl (vicru93/Community-scale-metabolic-modelling-in-AD): genome-scale metabolic model of an organism or community that the file does not name
File bin24.fa_assembly.RAST.mdl.xml in the GitHub repository vicru93/Community-scale-metabolic-modelling-in-AD.

The model has 416 reactions, 454 metabolites and 225 genes. Metabolites by compartment: cytosol 399, extracellular space 55.
The model file names no subsystems; reactions are grouped by the subsystem or pathway that their identifiers have in BiGG, VMH, KEGG or MetaCyc, so a group may be only a fragment of its pathway.

Subsystems (reactions, genes):
- Exchange and demand reactions: 56, 0
- Reactions with no subsystem: 37, 162
- Transport: 25, 0
- Purine metabolism: 24, 7
- Pyrimidine metabolism: 19, 8
- Glycerophospholipid metabolism: 15, 2
- Porphyrin and chlorophyll metabolism: 13, 0
- Fatty acid elongation: 12, 2
- Lipopolysaccharide biosynthesis: 12, 0
- Histidine metabolism: 10, 0
- Terpenoid backbone biosynthesis: 9, 0
- Glycolysis / Gluconeogenesis: 8, 14
- Alanine, aspartate and glutamate metabolism: 8, 8
- Transport, extracellular: 8, 2
- Arginine and proline metabolism: 8, 0
- Valine, leucine and isoleucine biosynthesis: 7, 0
- Ubiquinone and other terpenoid-quinone biosynthesis: 7, 0
- Transport, Inner Membrane: 5, 2
- Glycine, serine and threonine metabolism: 5, 2
- One carbon pool by folate: 5, 3
- Amino sugar and nucleotide sugar metabolism: 5, 6
- Lysine biosynthesis: 5, 2
- Nitrogen metabolism: 5, 0
- Inorganic Ion Transport and Metabolism: 5, 0
- Cofactor and Prosthetic Group Biosynthesis: 5, 0
- Fatty Acid Degradation: 4, 2
- Valine, leucine and isoleucine degradation: 4, 2
- Peptidoglycan biosynthesis: 4, 4
- cyanophycin metabolism: 3, 1
- superpathway of chorismate metabolism: 3, 0
- Pantothenate and CoA biosynthesis: 3, 0
- Nicotinate and nicotinamide metabolism: 3, 0
- Pentose phosphate pathway: 3, 0
- D-Glutamine and D-glutamate metabolism: 3, 0
- Murein Recycling: 2, 2
- Murein Biosynthesis: 2, 2
- Sulfur metabolism: 2, 1
- Transport, Mitochondrial: 2, 0
- Transport, Nuclear: 2, 0
- Transport, Outer Membrane Porin: 2, 0
- Phenylalanine metabolism: 2, 0
- Pyruvate metabolism: 2, 0
- Methane metabolism: 2, 0
- Cysteine and methionine metabolism: 2, 0
- Fatty acid biosynthesis: 2, 0
- Riboflavin metabolism: 2, 0
- Phenylalanine, tyrosine and tryptophan biosynthesis: 2, 0
- Glutathione metabolism: 2, 0
- D-Alanine metabolism: 2, 0
- Pentose and glucuronate interconversions: 1, 2
- Benzoate degradation: 1, 2
- Carbon fixation in photosynthetic organisms: 1, 2
- enterobacterial common antigen biosynthesis: 1, 2
- Nucleotide Metabolism: 1, 2
- Citrate cycle (TCA cycle): 1, 2
- ATP biosynthesis: 1, 4
- Lysine degradation: 1, 0
- Tryptophan metabolism: 1, 0
- Nucleotide Salvage Pathway: 1, 0
- aminopropanol phosphate biosynthesis II: 1, 0
- L-lysine degradation VII: 1, 0
- Glyoxylate and dicarboxylate metabolism: 1, 0
- Propanoate metabolism: 1, 0
- NAD/NADH phosphorylation and dephosphorylation: 1, 0
- superpathway of purines degradation in plants: 1, 0
- superpathway of (Kdo)2-lipid A biosynthesis: 1, 0
- (aminomethyl)phosphonate degradation: 1, 0
- Cofactor Metabolism: 1, 0
- Threonine and Lysine Metabolism: 1, 0
- iron reduction and absorption: 1, 0
- Glycerolipid metabolism: 1, 0
- Taurine and hypotaurine metabolism: 1, 0
- Valine, leucine, and isoleucine metabolism: 1, 0
- L-lysine biosynthesis I: 1, 0
- Teichoic acid biosynthesis: 1, 0
- Alternate Carbon Metabolism: 1, 0
- Synthesis and degradation of ketone bodies: 1, 0
- glycine betaine biosynthesis IV (from glycine): 1, 0
- Oxidative Phosphorylation: 1, 0
- Fatty Acid Metabolism: 1, 0
- rubber biosynthesis: 1, 0
- Cysteine Metabolism: 1, 0
- glycerol degradation V: 1, 0
- Citric Acid Cycle: 1, 0
- Thiamine metabolism: 1, 0
- Transport, Peroxisomal: 1, 0
- Vitamin B6 metabolism: 1, 0

Biomass reaction GramNegativeBiomass: 0.0121667 DNA + 0.544167 Protein + 0.191167 mRNA + 0.00160004 CoA + 0.00160004 ACP + 0.00160004 NAD + 0.00160004 NADP + 0.00160004 K+ + 0.00160004 Mg + 0.00160004 fe3 + 0.00160004 Ca2+ + 0.00160004 Cl- + 0.00160004 Co2+ + 0.00160004 Cu2+ + 0.00160004 FAD + 0.00160004 Fe2+ + 0.00160004 Mn2+ + 0.00160004 Sulfate + 0.00160004 Zn2+ + 0.00160004 Pyridoxal phosphate + 0.00160004 Riboflavin + 0.00160004 S-Adenosyl-L-methionine + 0.00160004 10-Formyltetrahydrofolate + 0.00160004 Tetrahydrofolate + 0.00160004 5-Methyltetrahydrofolate + 0.00160004 GSH + 0.00160004 Heme + 0.00160004 Siroheme + 0.00160004 Spermidine + 0.00160004 Putrescine + 0.00160004 TPP + 0.00160004 Ubiquinone-8 + 0.00160004 2-Demethylmenaquinone 8 + 0.00160004 Menaquinone 8 + 0.00160004 Calomide + 0.0248035 Stearoylcardiolipin (B. subtilis) + 0.0248035 Phosphatidylglycerol dioctadecanoyl + 0.0248035 phosphatidylethanolamine dioctadecanoyl + 0.0320793 Lauroyl-KDO2-lipid IV(A) + 0.0320793 Bactoprenyl diphosphate + 0.0320793 Peptidoglycan polymer (n subunits) + 40 ATP + 40 H2O => 0.00160004 apo-ACP + 39.9984 Phosphate + 0.00160004 Dimethylbenzimidazole + 0.00160004 Cobinamide + 0.0320793 Peptidoglycan polymer (n-1 subunits) + 40 ADP + 40 H+ + Biomass